Fatty acid synthesis in Pseudomonas fluorescens NCIMB 11764 (part 2 of 2)
Subsystem of AGORA2 Pseudomonas fluorescens NCIMB 11764, a genome-scale metabolic model of Pseudomonas fluorescens NCIMB 11764, version 2.01. It holds 126 reactions and 45 genes.
Reactions are grouped by the subsystem they have in other AGORA2 strains.

64. 8-methyl-trans-non-2-enoyl-ACPNAD+ oxidoreductase (A-specific), EC 1.3.1.9
   8-methyl-trans-non-2-enoyl-ACP + proton + Nicotinamide adenine dinucleotide - reduced -> 8-methyl-nonanoyl-ACP + Nicotinamide adenine dinucleotide  (cytoplasm)
   Genes: B723_RS23010
   MetaNetX MNXR27721

65. 8-methyl-nonanoyl-ACPmalonyl-[acyl-carrier-protein] C-acyltransferase (decarboxylating), EC 2.3.1.41
   8-methyl-nonanoyl-ACP + proton + Malonyl-[acyl-carrier protein] -> 10-methyl-3-oxo-undecanoyl-ACP + acyl carrier protein + Carbon dioxide  (cytoplasm)
   Genes: (B723_RS13730 or B723_RS13020) and (B723_RS14590 or B723_RS28750)
   MetaNetX MNXR47571

66. 10-methyl-3-oxo-undecanoyl-ACPNADP+ oxidoreductase, EC 1.1.1.100
   10-methyl-3-oxo-undecanoyl-ACP + proton + Nicotinamide adenine dinucleotide phosphate - reduced <-> 10-methyl-3-hydroxy-undecanoyl-ACP + Nicotinamide adenine dinucleotide phosphate  (cytoplasm)
   Genes: B723_RS21305 or B723_RS16730 or B723_RS18240 or B723_RS25225 or B723_RS28760 or B723_RS21310 or B723_RS08800 or B723_RS30480 or B723_RS21795 or B723_RS24615 or B723_RS25260 or B723_RS24645 or B723_RS22000 or B723_RS18935 or B723_RS06585
   MetaNetX MNXR27696

67. 3-hydroxyacyl-CoA dehydratase (3-hydroxyisobutyryl-CoA), EC 4.2.1.17
   2-Methylprop-2-enoyl-CoA + Water -> (S)-3-Hydroxyisobutyryl-CoA  (cytoplasm)
   Genes: B723_RS22425 or B723_RS12625 or B723_RS18870 or B723_RS18900 or B723_RS15390 or B723_RS21800 or B723_RS30235 or B723_RS06420 or B723_RS18615 or B723_RS09135 or B723_RS21980
   MetaNetX MNXR32870

68. 2-Methylprop-2-enoyl-CoA (2-Methylbut-2-enoyl-CoA), EC 4.2.1.17
   2-methylcrotonoyl-CoA(4-) + Water <-> (2S,3S)-3-hydroxy-2-methylbutanoyl-CoA(4-)  (cytoplasm)
   Genes: B723_RS06420 or B723_RS18615 or B723_RS09135 or B723_RS21980 or B723_RS18870 or B723_RS18900 or B723_RS15390 or B723_RS30235 or B723_RS21800 or B723_RS12625 or B723_RS14720
   MetaNetX MNXR1873

69. 3-hydroxyacyl-CoA dehydrogenase (2-Methylacetoacetyl-CoA), EC 1.1.1.35
   (2S,3S)-3-hydroxy-2-methylbutanoyl-CoA(4-) + Nicotinamide adenine dinucleotide <-> 2-methylacetoacetyl-CoA(4-) + proton + Nicotinamide adenine dinucleotide - reduced  (cytoplasm)
   Genes: (B723_RS06420 or B723_RS15390 or B723_RS02550 or B723_RS18900 or B723_RS22025 or B723_RS14720) and (B723_RS12625 or B723_RS14720)
   MetaNetX MNXR2909

70. Fatty-Acid- Coenzyme A Ligase (Tetradecanoate), EC 6.2.1.3
   ATP + Coenzyme A + tetradecanoate (n-C14:0) -> AMP + Diphosphate + Tetradecanoyl-CoA (n-C14:0CoA)  (cytoplasm)
   Genes: B723_RS19705 or B723_RS27305 or B723_RS26005 or B723_RS29720 or B723_RS20060 or B723_RS23705 or B723_RS27680 or B723_RS29725 or B723_RS29025

71. C160 Fatty Acid Activation, EC 6.2.1.3
   ATP + Coenzyme A + Hexadecanoate (n-C16:0) -> AMP + Palmitoyl-CoA (n-C16:0CoA) + Diphosphate  (cytoplasm)
   Genes: B723_RS26005 or B723_RS29720 or B723_RS27305 or B723_RS20060 or B723_RS23705 or B723_RS19705 or B723_RS27680 or B723_RS29725 or B723_RS29025 or B723_RS26410

72. Fatty-Acid- Coenzyme A Ligase (Hexadecenoate)
   ATP + Coenzyme A + Hexadecenoate (n-C16:1) <-> AMP + Hexadecenoyl-CoA (n-C16:1CoA) + Diphosphate  (cytoplasm)
   Genes: B723_RS19705 or B723_RS27305 or B723_RS26005 or B723_RS29720 or B723_RS20060 or B723_RS23705 or B723_RS29025 or B723_RS29725 or B723_RS27680
   MetaNetX MNXR99156

73. C180 Fatty Acid Activation, EC 6.2.1.3
   ATP + Coenzyme A + octadecanoate (n-C18:0) -> AMP + Diphosphate + Stearoyl-CoA (n-C18:0CoA)  (cytoplasm)
   Genes: B723_RS29025 or B723_RS29725 or B723_RS27680 or B723_RS19705 or B723_RS23705 or B723_RS20060 or B723_RS26005 or B723_RS27305 or B723_RS29720

74. C181 Fatty Acid Activation, EC 6.2.1.3
   ATP + Coenzyme A + octadecenoate (n-C18:1) -> AMP + Octadecenoyl-CoA (n-C18:1CoA) + Diphosphate  (cytoplasm)
   Genes: B723_RS29025 or B723_RS29725 or B723_RS27680 or B723_RS29720 or B723_RS27305 or B723_RS26005 or B723_RS23705 or B723_RS20060 or B723_RS19705

75. fatty-acid--CoA ligase (ANTEISO15), EC 6.2.1.3
   ATP + Coenzyme A + Fatty acid (Anteiso-C15:0) <-> fa4coa,Anteiso-C15:0 CoA Anteisopentadecanoyl-CoA + AMP + Diphosphate  (cytoplasm)
   Genes: B723_RS29725 or B723_RS27680 or B723_RS29025 or B723_RS19705 or B723_RS23705 or B723_RS20060 or B723_RS26005 or B723_RS29720 or B723_RS27305
   MetaNetX MNXR27602

76. fatty-acid--CoA ligase (ANTEISO17), EC 6.2.1.3
   ATP + Coenzyme A + Fatty acid (Anteiso-C17:0) <-> fa12coa,Anteiso-C17:0 CoA Anteisoheptadecanoyl-CoA + AMP + Diphosphate  (cytoplasm)
   Genes: B723_RS29725 or B723_RS27680 or B723_RS29025 or B723_RS19705 or B723_RS29720 or B723_RS27305 or B723_RS26005 or B723_RS20060 or B723_RS23705
   MetaNetX MNXR27605

77. fatty-acid--CoA ligase (ISO14), EC 6.2.1.3
   ATP + Coenzyme A + Fatty acid (Iso-C14:0) <-> AMP + fa1coa,Iso-C14:0 CoA Isotetradecanoyl-CoA + Diphosphate  (cytoplasm)
   Genes: B723_RS29725 or B723_RS27680 or B723_RS29025 or B723_RS27305 or B723_RS26005 or B723_RS29720 or B723_RS20060 or B723_RS23705 or B723_RS19705
   MetaNetX MNXR27601

78. fatty-acid--CoA ligase (ISO15), EC 6.2.1.3
   ATP + Coenzyme A + Fatty acid (Iso-C15:0) <-> AMP + fa3coa,Iso-C15:0 CoA Isopentadecanoyl-CoA + Diphosphate  (cytoplasm)
   Genes: B723_RS29025 or B723_RS29725 or B723_RS27680 or B723_RS26005 or B723_RS29720 or B723_RS27305 or B723_RS23705 or B723_RS20060 or B723_RS19705
   MetaNetX MNXR27603

79. fatty-acid--CoA ligase (ISO16), EC 6.2.1.3
   ATP + Coenzyme A + Fatty acid (iso-C16:0) <-> AMP + fa6coa,Iso-C16:0 CoA Isohexadecanoyl-CoA + Diphosphate  (cytoplasm)
   Genes: B723_RS29025 or B723_RS29725 or B723_RS27680 or B723_RS20060 or B723_RS23705 or B723_RS27305 or B723_RS26005 or B723_RS29720 or B723_RS19705
   MetaNetX MNXR27604

80. fatty-acid--CoA ligase (ISO17), EC 6.2.1.3
   ATP + Coenzyme A + Fatty acid (Iso-C17:0) <-> AMP + fa11coa, Iso-C17:0 CoA Isoheptadecanoyl-CoA + Diphosphate  (cytoplasm)
   Genes: B723_RS23705 or B723_RS20060 or B723_RS27305 or B723_RS29720 or B723_RS26005 or B723_RS19705 or B723_RS29725 or B723_RS27680 or B723_RS29025
   MetaNetX MNXR27606

81. 3-hydroxyacyl-CoA dehydrogenase (acetoacetyl-CoA), EC 1.1.1.35
   Acetoacetyl-CoA + proton + Nicotinamide adenine dinucleotide - reduced <-> (S)-3-hydroxybutanoyl-CoA(4-) + Nicotinamide adenine dinucleotide  (cytoplasm)
   Genes: (B723_RS12625 or B723_RS14720) and (B723_RS22025 or B723_RS14720 or B723_RS15390 or B723_RS06420 or B723_RS18900 or B723_RS02550)
   MetaNetX MNXR2899

82. 3-hydroxyacyl-CoA dehydratase (3-hydroxybutanoyl-CoA), EC 4.2.1.17
   (S)-3-hydroxybutanoyl-CoA(4-) <-> crotonoyl-CoA(4-) + Water  (cytoplasm)
   Genes: B723_RS09135 or B723_RS21980 or B723_RS18615 or B723_RS06420 or B723_RS21800 or B723_RS30235 or B723_RS15390 or B723_RS18870 or B723_RS18900
   MetaNetX MNXR1863

83. 3-hydroxyacyl-CoA dehydrogenase (3-oxohexanoyl-CoA), EC 1.1.1.35
   3-Oxohexanoyl-CoA + proton + Nicotinamide adenine dinucleotide - reduced <-> (S)-3-Hydroxyhexanoyl-CoA + Nicotinamide adenine dinucleotide  (cytoplasm)
   Genes: (B723_RS12625 or B723_RS14720) and (B723_RS22025 or B723_RS14720 or B723_RS06420 or B723_RS15390 or B723_RS18900 or B723_RS02550)
   MetaNetX MNXR2901

84. 3-hydroxyacyl-CoA dehydrogenase (3-oxooctanoyl-CoA), EC 1.1.1.35
   3-Oxooctanoyl-CoA + proton + Nicotinamide adenine dinucleotide - reduced <-> (S)-3-Hydroxyoctanoyl-CoA + Nicotinamide adenine dinucleotide  (cytoplasm)
   Genes: (B723_RS15390 or B723_RS06420 or B723_RS02550 or B723_RS18900 or B723_RS22025 or B723_RS14720) and (B723_RS14720 or B723_RS12625)
   MetaNetX MNXR2902

85. 3-hydroxyacyl-CoA dehydratase (3-hydroxyoctanoyl-CoA), EC 4.2.1.17
   (S)-3-Hydroxyoctanoyl-CoA <-> Water + trans-Oct-2-enoyl-CoA  (cytoplasm)
   Genes: B723_RS21800 or B723_RS30235 or B723_RS18900 or B723_RS18870 or B723_RS15390 or B723_RS18615 or B723_RS21980 or B723_RS09135 or B723_RS06420
   MetaNetX MNXR1867

86. 3-hydroxyacyl-CoA dehydrogenase (3-oxodecanoyl-CoA), EC 1.1.1.35
   3-Oxodecanoyl-CoA + proton + Nicotinamide adenine dinucleotide - reduced <-> (S)-3-Hydroxydecanoyl-CoA + Nicotinamide adenine dinucleotide  (cytoplasm)
   Genes: (B723_RS14720 or B723_RS12625) and (B723_RS15390 or B723_RS06420 or B723_RS18900 or B723_RS02550 or B723_RS22025 or B723_RS14720)
   MetaNetX MNXR2903

87. 3-hydroxyacyl-CoA dehydratase (3-hydroxydecanoyl-CoA), EC 4.2.1.17
   (S)-3-Hydroxydecanoyl-CoA <-> trans-Dec-2-enoyl-CoA + Water  (cytoplasm)
   Genes: B723_RS30235 or B723_RS21800 or B723_RS18870 or B723_RS18900 or B723_RS15390 or B723_RS18615 or B723_RS09135 or B723_RS21980 or B723_RS06420
   MetaNetX MNXR1868

88. 3-hydroxyacyl-CoA dehydrogenase (3-oxododecanoyl-CoA), EC 1.1.1.35
   3-Oxododecanoyl-CoA + proton + Nicotinamide adenine dinucleotide - reduced <-> (S)-3-Hydroxydodecanoyl-CoA + Nicotinamide adenine dinucleotide  (cytoplasm)
   Genes: (B723_RS06420 or B723_RS15390 or B723_RS02550 or B723_RS18900 or B723_RS22025 or B723_RS14720) and (B723_RS14720 or B723_RS12625)
   MetaNetX MNXR2904

89. 3-hydroxyacyl-CoA dehydratase (3-hydroxydodecanoyl-CoA), EC 4.2.1.17
   (S)-3-Hydroxydodecanoyl-CoA <-> trans-Dodec-2-enoyl-CoA + Water  (cytoplasm)
   Genes: B723_RS18615 or B723_RS09135 or B723_RS21980 or B723_RS06420 or B723_RS21800 or B723_RS30235 or B723_RS18870 or B723_RS18900 or B723_RS15390
   MetaNetX MNXR1869

90. 3-hydroxyacyl-CoA dehydrogenase (3-oxotetradecanoyl-CoA), EC 1.1.1.35
   3-Oxotetradecanoyl-CoA + proton + Nicotinamide adenine dinucleotide - reduced <-> (S)-3-Hydroxytetradecanoyl-CoA + Nicotinamide adenine dinucleotide  (cytoplasm)
   Genes: (B723_RS06420 or B723_RS15390 or B723_RS18900 or B723_RS02550 or B723_RS22025 or B723_RS14720) and (B723_RS12625 or B723_RS14720)
   MetaNetX MNXR2905

91. 3-hydroxyacyl-CoA dehydratase (3-hydroxytetradecanoyl-CoA), EC 4.2.1.17
   (S)-3-Hydroxytetradecanoyl-CoA <-> Water + trans-Tetradec-2-enoyl-CoA  (cytoplasm)
   Genes: B723_RS09135 or B723_RS21980 or B723_RS18615 or B723_RS06420 or B723_RS30235 or B723_RS21800 or B723_RS15390 or B723_RS18870 or B723_RS18900
   MetaNetX MNXR1870

92. 3-hydroxyacyl-CoA dehydrogenase (3-oxohexadecanoyl-CoA), EC 1.1.1.35
   3-oxopalmitoyl-CoA(4-) + proton + Nicotinamide adenine dinucleotide - reduced <-> (S)-3-Hydroxyhexadecanoyl-CoA + Nicotinamide adenine dinucleotide  (cytoplasm)
   Genes: (B723_RS14720 or B723_RS12625) and (B723_RS06420 or B723_RS15390 or B723_RS02550 or B723_RS18900 or B723_RS22025 or B723_RS14720)
   MetaNetX MNXR2906

93. 3-hydroxyacyl-CoA dehydratase (3-hydroxyhexadecanoyl-CoA), EC 4.2.1.17
   (S)-3-Hydroxyhexadecanoyl-CoA <-> Water + trans-Hexadec-2-enoyl-CoA  (cytoplasm)
   Genes: B723_RS30235 or B723_RS21800 or B723_RS18870 or B723_RS18900 or B723_RS15390 or B723_RS18615 or B723_RS09135 or B723_RS21980 or B723_RS06420
   MetaNetX MNXR1871

94. 3-hydroxyadipyl-CoA dehydrogenase (NADH), EC 1.1.1.35
   (3S)-3-Hydroxyadipyl-CoA + Nicotinamide adenine dinucleotide -> proton + Nicotinamide adenine dinucleotide - reduced + 3-Oxoadipyl-CoA  (cytoplasm)
   Genes: (B723_RS14720 or B723_RS22025 or B723_RS02550 or B723_RS18900 or B723_RS06420 or B723_RS15390) and (B723_RS12625 or B723_RS14720)
   MetaNetX MNXR60328

95. beta-ketoacyl-ACP synthase, EC 2.3.1.41
   Acetyl-ACP + proton + Malonyl-[acyl-carrier protein] -> acyl carrier protein + Acetoacetyl-ACP + Carbon dioxide  (cytoplasm)
   Genes: ((B723_RS13730 or B723_RS13020) and (B723_RS14590 or B723_RS28750)) or B723_RS29065
   MetaNetX MNXR83172

96. 3-oxoacyl-[acyl-carrier-protein] reductase (n-C4:0), EC 1.1.1.100
   Acetoacetyl-ACP + proton + Nicotinamide adenine dinucleotide phosphate - reduced <-> (3R)-3-Hydroxyacyl-[acyl-carrier protein] + Nicotinamide adenine dinucleotide phosphate  (cytoplasm)
   Genes: B723_RS24615 or B723_RS21795 or B723_RS30480 or B723_RS06585 or B723_RS25260 or B723_RS18935 or B723_RS24645 or B723_RS22000 or B723_RS18240 or B723_RS16730 or B723_RS21305 or B723_RS21310 or B723_RS08800 or B723_RS28760 or B723_RS25225
   MetaNetX MNXR74285

97. 3-hydroxyacyl-[acyl-carrier-protein] dehydratase (n-C4:0), EC 4.2.1.59
   (3R)-3-Hydroxyacyl-[acyl-carrier protein] -> But-2-enoyl-[acyl-carrier protein] + Water  (cytoplasm)
   MetaNetX MNXR71008

98. enoyl-[acyl-carrier-protein] reductase (NADH) (n-C4:0), EC 1.3.1.9
   But-2-enoyl-[acyl-carrier protein] + proton + Nicotinamide adenine dinucleotide - reduced -> Butyryl-ACP (n-C4:0ACP) + Nicotinamide adenine dinucleotide  (cytoplasm)
   Genes: B723_RS23010

99. 3-oxoacyl-[acyl-carrier-protein] synthase (n-C6:0), EC 2.3.1.41
   Butyryl-ACP (n-C4:0ACP) + proton + Malonyl-[acyl-carrier protein] -> 3-Oxohexanoyl-[acyl-carrier protein] + acyl carrier protein + Carbon dioxide  (cytoplasm)
   Genes: ((B723_RS14590 or B723_RS28750) and (B723_RS13730 or B723_RS13020)) or B723_RS29065
   MetaNetX MNXR81385

100. 3-oxoacyl-[acyl-carrier-protein] reductase (n-C6:0), EC 1.1.1.100
   3-Oxohexanoyl-[acyl-carrier protein] + proton + Nicotinamide adenine dinucleotide phosphate - reduced <-> (R)-3-Hydroxyhexanoyl-[acyl-carrier protein] + Nicotinamide adenine dinucleotide phosphate  (cytoplasm)
   Genes: B723_RS25260 or B723_RS24645 or B723_RS18935 or B723_RS22000 or B723_RS06585 or B723_RS21795 or B723_RS24615 or B723_RS30480 or B723_RS25225 or B723_RS28760 or B723_RS08800 or B723_RS21310 or B723_RS21305 or B723_RS16730 or B723_RS18240
   MetaNetX MNXR68190

101. 3-hydroxyacyl-[acyl-carrier-protein] dehydratase (n-C6:0), EC 4.2.1.59
   (R)-3-Hydroxyhexanoyl-[acyl-carrier protein] -> Water + trans-Hex-2-enoyl-[acyl-carrier protein]  (cytoplasm)
   MetaNetX MNXR68177

102. enoyl-[acyl-carrier-protein] reductase (NADH) (n-C6:0), EC 1.3.1.9
   proton + Nicotinamide adenine dinucleotide - reduced + trans-Hex-2-enoyl-[acyl-carrier protein] -> Hexanoyl-ACP (n-C6:0ACP) + Nicotinamide adenine dinucleotide  (cytoplasm)
   Genes: B723_RS23010
   MetaNetX MNXR68780

103. 3-oxoacyl-[acyl-carrier-protein] synthase (n-C8:0), EC 2.3.1.41
   proton + Hexanoyl-ACP (n-C6:0ACP) + Malonyl-[acyl-carrier protein] -> 3-Oxooctanoyl-[acyl-carrier protein] + acyl carrier protein + Carbon dioxide  (cytoplasm)
   Genes: ((B723_RS14590 or B723_RS28750) and (B723_RS13730 or B723_RS13020)) or B723_RS29065
   MetaNetX MNXR81386

104. 3-oxoacyl-[acyl-carrier-protein] reductase (n-C8:0), EC 1.1.1.100
   3-Oxooctanoyl-[acyl-carrier protein] + proton + Nicotinamide adenine dinucleotide phosphate - reduced <-> (R)-3-Hydroxyoctanoyl-[acyl-carrier protein] + Nicotinamide adenine dinucleotide phosphate  (cytoplasm)
   Genes: B723_RS28760 or B723_RS25225 or B723_RS08800 or B723_RS21310 or B723_RS16730 or B723_RS21305 or B723_RS18240 or B723_RS24645 or B723_RS25260 or B723_RS18935 or B723_RS22000 or B723_RS06585 or B723_RS30480 or B723_RS21795 or B723_RS24615
   MetaNetX MNXR68191

105. 3-hydroxyacyl-[acyl-carrier-protein] dehydratase (n-C8:0), EC 4.2.1.59
   (R)-3-Hydroxyoctanoyl-[acyl-carrier protein] -> Water + trans-Oct-2-enoyl-[acyl-carrier protein]  (cytoplasm)
   MetaNetX MNXR68178

106. enoyl-[acyl-carrier-protein] reductase (NADH) (n-C8:0), EC 1.3.1.9
   proton + Nicotinamide adenine dinucleotide - reduced + trans-Oct-2-enoyl-[acyl-carrier protein] -> Nicotinamide adenine dinucleotide + Octanoyl-ACP (n-C8:0ACP)  (cytoplasm)
   Genes: B723_RS23010
   MetaNetX MNXR68782

107. 3-oxoacyl-[acyl-carrier-protein] synthase (n-C10:0), EC 2.3.1.41
   proton + Malonyl-[acyl-carrier protein] + Octanoyl-ACP (n-C8:0ACP) -> 3-Oxodecanoyl-[acyl-carrier protein] + acyl carrier protein + Carbon dioxide  (cytoplasm)
   Genes: ((B723_RS13730 or B723_RS13020) and (B723_RS14590 or B723_RS28750)) or B723_RS29065
   MetaNetX MNXR81380

108. 3-oxoacyl-[acyl-carrier-protein] reductase (n-C10:0), EC 1.1.1.100
   3-Oxodecanoyl-[acyl-carrier protein] + proton + Nicotinamide adenine dinucleotide phosphate - reduced <-> (R)-3-Hydroxydecanoyl-[acyl-carrier protein] + Nicotinamide adenine dinucleotide phosphate  (cytoplasm)
   Genes: B723_RS25260 or B723_RS22000 or B723_RS24645 or B723_RS18935 or B723_RS06585 or B723_RS30480 or B723_RS21795 or B723_RS24615 or B723_RS25225 or B723_RS28760 or B723_RS21310 or B723_RS08800 or B723_RS21305 or B723_RS16730 or B723_RS18240
   MetaNetX MNXR68183

109. 3-hydroxyacyl-[acyl-carrier-protein] dehydratase (n-C10:0), EC 4.2.1.59
   (R)-3-Hydroxydecanoyl-[acyl-carrier protein] -> Water + trans-Dec-2-enoyl-[acyl-carrier protein]  (cytoplasm)
   MetaNetX MNXR68167

110. enoyl-[acyl-carrier-protein] reductase (NADH) (n-C10:0), EC 1.3.1.9
   proton + Nicotinamide adenine dinucleotide - reduced + trans-Dec-2-enoyl-[acyl-carrier protein] -> Decanoyl-ACP (n-C10:0ACP) + Nicotinamide adenine dinucleotide  (cytoplasm)
   Genes: B723_RS23010
   MetaNetX MNXR68768

111. 3-oxoacyl-[acyl-carrier-protein] synthase (n-C12:0), EC 2.3.1.41
   Decanoyl-ACP (n-C10:0ACP) + proton + Malonyl-[acyl-carrier protein] -> 3-Oxododecanoyl-[acyl-carrier protein] + acyl carrier protein + Carbon dioxide  (cytoplasm)
   Genes: ((B723_RS13020 or B723_RS13730) and (B723_RS28750 or B723_RS14590)) or B723_RS29065
   MetaNetX MNXR81381

112. 3-oxoacyl-[acyl-carrier-protein] reductase (n-C12:0), EC 1.1.1.100
   3-Oxododecanoyl-[acyl-carrier protein] + proton + Nicotinamide adenine dinucleotide phosphate - reduced <-> (R)-3-Hydroxydodecanoyl-[acyl-carrier protein] + Nicotinamide adenine dinucleotide phosphate  (cytoplasm)
   Genes: B723_RS21795 or B723_RS24615 or B723_RS30480 or B723_RS24645 or B723_RS25260 or B723_RS22000 or B723_RS18935 or B723_RS06585 or B723_RS21305 or B723_RS16730 or B723_RS18240 or B723_RS28760 or B723_RS25225 or B723_RS08800 or B723_RS21310
   MetaNetX MNXR68184

113. 3-hydroxyacyl-[acyl-carrier-protein] dehydratase (n-C12:0), EC 4.2.1.59
   (R)-3-Hydroxydodecanoyl-[acyl-carrier protein] -> Water + trans-Dodec-2-enoyl-[acyl-carrier protein]  (cytoplasm)
   MetaNetX MNXR68168

114. enoyl-[acyl-carrier-protein] reductase (NADH) (n-C12:0), EC 1.3.1.9
   proton + Nicotinamide adenine dinucleotide - reduced + trans-Dodec-2-enoyl-[acyl-carrier protein] -> Dodecanoyl-ACP (n-C12:0ACP) + Nicotinamide adenine dinucleotide  (cytoplasm)
   Genes: B723_RS23010
   MetaNetX MNXR68770

115. 3-oxoacyl-[acyl-carrier-protein] synthase (n-C14:0), EC 2.3.1.41
   Dodecanoyl-ACP (n-C12:0ACP) + proton + Malonyl-[acyl-carrier protein] -> 3-Oxotetradecanoyl-[acyl-carrier protein] + acyl carrier protein + Carbon dioxide  (cytoplasm)
   Genes: ((B723_RS13730 or B723_RS13020) and (B723_RS14590 or B723_RS28750)) or B723_RS29065
   MetaNetX MNXR81382

116. 3-oxoacyl-[acyl-carrier-protein] reductase (n-C14:0), EC 1.1.1.100
   3-Oxotetradecanoyl-[acyl-carrier protein] + proton + Nicotinamide adenine dinucleotide phosphate - reduced <-> (R)-3-Hydroxytetradecanoyl-[acyl-carrier protein] + Nicotinamide adenine dinucleotide phosphate  (cytoplasm)
   Genes: B723_RS21305 or B723_RS16730 or B723_RS18240 or B723_RS25225 or B723_RS28760 or B723_RS21310 or B723_RS08800 or B723_RS21795 or B723_RS24615 or B723_RS30480 or B723_RS25260 or B723_RS24645 or B723_RS22000 or B723_RS18935 or B723_RS06585
   MetaNetX MNXR68185

117. 3-hydroxyacyl-[acyl-carrier-protein] dehydratase (n-C14:0), EC 4.2.1.59
   (R)-3-Hydroxytetradecanoyl-[acyl-carrier protein] -> Water + trans-Tetradec-2-enoyl-[acyl-carrier protein]  (cytoplasm)
   MetaNetX MNXR68170

118. enoyl-[acyl-carrier-protein] reductase (NADH) (n-C14:0), EC 1.3.1.9
   proton + Nicotinamide adenine dinucleotide - reduced + trans-Tetradec-2-enoyl-[acyl-carrier protein] -> Myristoyl-ACP (n-C14:0ACP) + Nicotinamide adenine dinucleotide  (cytoplasm)
   Genes: B723_RS23010
   MetaNetX MNXR68773

119. 3-oxoacyl-[acyl-carrier-protein] synthase (n-C16:0), EC 2.3.1.41
   proton + Malonyl-[acyl-carrier protein] + Myristoyl-ACP (n-C14:0ACP) -> 3-Oxohexadecanoyl-[acyl-carrier protein] + acyl carrier protein + Carbon dioxide  (cytoplasm)
   Genes: ((B723_RS14590 or B723_RS28750) and (B723_RS13730 or B723_RS13020)) or B723_RS29065
   MetaNetX MNXR81383

120. 3-oxoacyl-[acyl-carrier-protein] reductase (n-C16:0), EC 1.1.1.100
   3-Oxohexadecanoyl-[acyl-carrier protein] + proton + Nicotinamide adenine dinucleotide phosphate - reduced <-> R-3-hydroxypalmitoyl-[acyl-carrier protein] + Nicotinamide adenine dinucleotide phosphate  (cytoplasm)
   Genes: B723_RS06585 or B723_RS24645 or B723_RS25260 or B723_RS22000 or B723_RS18935 or B723_RS24615 or B723_RS21795 or B723_RS30480 or B723_RS08800 or B723_RS21310 or B723_RS28760 or B723_RS25225 or B723_RS18240 or B723_RS16730 or B723_RS21305
   MetaNetX MNXR68186

121. 3-hydroxyacyl-[acyl-carrier-protein] dehydratase (n-C16:0), EC 4.2.1.59
   R-3-hydroxypalmitoyl-[acyl-carrier protein] -> Water + trans-Hexadec-2-enoyl-[acyl-carrier protein]  (cytoplasm)
   MetaNetX MNXR68172

122. enoyl-[acyl-carrier-protein] reductase (NADH) (n-C16:0), EC 1.3.1.9
   proton + Nicotinamide adenine dinucleotide - reduced + trans-Hexadec-2-enoyl-[acyl-carrier protein] -> Nicotinamide adenine dinucleotide + Palmitoyl-ACP (n-C16:0ACP)  (cytoplasm)
   Genes: B723_RS23010
   MetaNetX MNXR74372

123. 3-oxoacyl-[acyl-carrier-protein] synthase (n-C18:0), EC 2.3.1.41
   proton + Malonyl-[acyl-carrier protein] + Palmitoyl-ACP (n-C16:0ACP) -> 3-Oxooctadecanoyl-[acyl-carrier protein] + acyl carrier protein + Carbon dioxide  (cytoplasm)
   Genes: (B723_RS13020 or B723_RS13730) and (B723_RS28750 or B723_RS14590)
   MetaNetX MNXR79893

124. 3-oxoacyl-[acyl-carrier-protein] reductase (n-C18:0), EC 1.1.1.100
   3-Oxooctadecanoyl-[acyl-carrier protein] + proton + Nicotinamide adenine dinucleotide phosphate - reduced <-> (R)-3-Hydroxyoctadecanoyl-[acyl-carrier protein] + Nicotinamide adenine dinucleotide phosphate  (cytoplasm)
   Genes: B723_RS18240 or B723_RS21305 or B723_RS16730 or B723_RS08800 or B723_RS21310 or B723_RS25225 or B723_RS28760 or B723_RS30480 or B723_RS24615 or B723_RS21795 or B723_RS06585 or B723_RS24645 or B723_RS25260 or B723_RS22000 or B723_RS18935
   MetaNetX MNXR27735

125. 3-hydroxyacyl-[acyl-carrier-protein] dehydratase (n-C18:0), EC 4.2.1.59
   (R)-3-Hydroxyoctadecanoyl-[acyl-carrier protein] -> Water + trans-octadec-2-enoyl-[acyl-carrier protein]  (cytoplasm)
   MetaNetX MNXR27736

126. enoyl-[acyl-carrier-protein] reductase (NADH) (n-C18:0), EC 1.3.1.9
   proton + Nicotinamide adenine dinucleotide - reduced + trans-octadec-2-enoyl-[acyl-carrier protein] -> Nicotinamide adenine dinucleotide + Octadecanoyl-ACP (n-C18:0ACP)  (cytoplasm)
   Genes: B723_RS23010
   MetaNetX MNXR27738